One subsystem of KBase model GCF_000190555.1, a genome-scale metabolic model of Deinococcus proteolyticus MRP: 7 reactions and 5 genes.
The model file names no subsystems; reactions are grouped by the subsystem or pathway that their identifiers have in BiGG, VMH, KEGG or MetaCyc, so a group may be only a fragment of its pathway.

reaction | equation | compartment | EC | gene rule | PMID
ATP:4-amino-5-hydroxymethyl-2-methylpyrimidine 5-phosphotransferase | ATP + Toxopyrimidine <=> ADP + H+ + 4-Amino-5-phosphomethyl-2-methylpyrimidine | cytosol | 2.7.1.49 | IO79_RS10435 | -
ATP:4-amino-2-methyl-5-phosphomethylpyrimidine phosphotransferase | ATP + H+ + 4-Amino-5-phosphomethyl-2-methylpyrimidine <=> ADP + 4-Amino-2-methyl-5-diphosphomethylpyrimidine | cytosol | 2.7.4.7 | IO79_RS10435 | -
2-methyl-4-amino-5-hydroxymethylpyrimidine-diphosphate:4-methyl-5-(2-phosphoethyl)-thiazole 2-methyl-4-aminopyridine-5-methenyltransferase | 4-Methyl-5--2-phosphoethyl-thiazole + 4-Amino-2-methyl-5-diphosphomethylpyrimidine <=> PPi + Thiamine phosphate | cytosol | 2.5.1.3 | IO79_RS10455 | -
ATP:thiamin-phosphate phosphotransferase | ATP + H+ + Thiamine phosphate => ADP + TPP | cytosol | 2.7.4.16 | - | -
ATP:thiamine diphosphotransferase | ATP + Thiamin <=> AMP + TPP + H+ | cytosol | 2.7.6.2 | IO79_RS05635 | -
glycine oxidase | Glycine => 3 H+ + Iminoglycine | cytosol | 1.4.3.19 | IO79_RS10440 | -
1-Deoxy-D-xylulose-5-phosphate pyruvate-lyase (carboxylating) | Pyruvate + H+ + Glyceraldehyde3-phosphate => CO2 + 1-deoxy-D-xylulose5-phosphate | cytosol | 2.2.1.7 | IO79_RS05990 | -

Genes: IO79_RS10455, IO79_RS10435, IO79_RS10440, IO79_RS05635, IO79_RS05990

Subsystem: Thiamine metabolism